A KEGG organism pathway
Organism: Methylobacterium sp. CLZ (Prokaryotes > Bacteria > Alphaproteobacteria > Methylobacterium)
Projected from a reference pathway through KEGG orthologs, so not all of it need apply to this organism.
Only part of this genome's gene assignments is listed here.

Reaction sequence 1 (genes listed for only part of it)
1. L-Glutamate => 4-Aminobutanoate. Reaction R00261.
2. 4-Aminobutanoate <=> Succinate semialdehyde. 4-Aminobutanoate + Pyruvate <=> Succinate semialdehyde + L-Alanine (R10178, EC 2.6.1.96). Catalysed by 4-aminobutyrate---pyruvate transaminase: CLZ_13310.
3. Succinate semialdehyde => Succinate. Succinate semialdehyde + NAD+ + H2O <=> Succinate + NADH + H+ (R00713, EC 1.2.1.16). Catalysed by succinate-semialdehyde dehydrogenase / glutarate-semialdehyde dehydrogenase: CLZ_20765. Alternatively: Succinate semialdehyde + NADP+ + H2O <=> Succinate + NADPH + H+ (R00714, EC 1.2.1.16, 1.2.1.79). Catalysed by succinate-semialdehyde dehydrogenase / glutarate-semialdehyde dehydrogenase: CLZ_20765.

Further reactions
* Acetoacetate <=> (R)-3-Hydroxybutanoate. (R)-3-Hydroxybutanoate + NAD+ <=> Acetoacetate + NADH + H+ (R01361, EC 1.1.1.30). Catalysed by 3-hydroxybutyrate dehydrogenase: CLZ_23735.
* Acetoacetate <=> Acetoacetyl-CoA. Succinyl-CoA + Acetoacetate <=> Succinate + Acetoacetyl-CoA (R00410, EC 2.8.3.5). Catalysed by 3-oxoacid CoA-transferase subunit A: CLZ_13365; 3-oxoacid CoA-transferase subunit B: CLZ_13370.
* Succinate <=> Fumarate. Quinone + Succinate <=> Hydroquinone + Fumarate (R02164, EC 1.3.5.1). Catalysed by succinate dehydrogenase flavoprotein subunit: CLZ_17370; succinate dehydrogenase iron-sulfur subunit: sdhB (CLZ_17380); succinate dehydrogenase cytochrome b subunit: sdhC (CLZ_17360); succinate dehydrogenase membrane anchor subunit: sdhD (CLZ_17365).
* (R)-Malate <=> Pyruvate. (R)-Malate + NAD+ <=> Pyruvate + CO2 + NADH + H+ (R00215, EC 1.1.1.83). Catalysed by tartrate dehydrogenase/decarboxylase / D-malate dehydrogenase: CLZ_23525.
* Pyruvate => (S)-2-Acetolactate. (S)-2-Acetolactate + CO2 <=> 2 Pyruvate (R00226, EC 2.2.1.6). Catalysed by acetolactate synthase I/II/III large subunit: CLZ_24795; acetolactate synthase I/III small subunit: ilvN (CLZ_24805).
* Crotonoyl-CoA <=> (S)-3-Hydroxybutanoyl-CoA. (S)-3-Hydroxybutanoyl-CoA <=> Crotonoyl-CoA + H2O (R03026, EC 4.2.1.17). Catalysed by 3-hydroxyacyl-CoA dehydrogenase / enoyl-CoA hydratase / 3-hydroxybutyryl-CoA epimerase: CLZ_14960.
* (S)-3-Hydroxybutanoyl-CoA <=> Acetoacetyl-CoA. (S)-3-Hydroxybutanoyl-CoA + NAD+ <=> Acetoacetyl-CoA + NADH + H+ (R01975, EC 1.1.1.35). Catalysed by 3-hydroxyacyl-CoA dehydrogenase / enoyl-CoA hydratase / 3-hydroxybutyryl-CoA epimerase: CLZ_14960.
* (S)-3-Hydroxybutanoyl-CoA <=> Acetoacetyl-CoA. (S)-3-Hydroxybutanoyl-CoA + NADP+ <=> Acetoacetyl-CoA + NADPH + H+ (R01976, EC 1.1.1.157). Catalysed by 3-hydroxybutyryl-CoA dehydrogenase: CLZ_07895.
* (S)-3-Hydroxybutanoyl-CoA <=> (R)-3-Hydroxybutanoyl-CoA (R03276, EC 5.1.2.3). Catalysed by 3-hydroxyacyl-CoA dehydrogenase / enoyl-CoA hydratase / 3-hydroxybutyryl-CoA epimerase: CLZ_14960.
* (R)-3-Hydroxybutanoyl-CoA <=> Crotonoyl-CoA. (R)-3-Hydroxybutanoyl-CoA <=> Crotonoyl-CoA + H2O (R03027, EC 4.2.1.55). Catalysed by 3-hydroxybutyryl-CoA dehydratase: CLZ_15925.
* Poly-beta-hydroxybutyrate <=> (R)-3-((R)-3-Hydroxybutanoyloxy)butanoate. Poly-beta-hydroxybutyrate + H2O <=> Poly[(R)-3-hydroxybutanoate]x + (R)-3-((R)-3-Hydroxybutanoyloxy)butanoate (R05118, EC 3.1.1.75). Catalysed by poly(3-hydroxybutyrate) depolymerase: phaZ (CLZ_02485), phaZ (CLZ_18135), phaZ (CLZ_20760).

The pathway described above: Butanoate metabolism - Methylobacterium sp. CLZ
KEGG pathway mecl00650
Class: Metabolism > Carbohydrate metabolism
